A KEGG organism pathway
Organism: Lactococcus garvieae ATCC 49156 (Prokaryotes > Bacteria > Bacilli > Lactococcus)
The steps and any description are KEGG's general ones. This genome's genes are matched to them by orthology.

## Interactions and regulation (reference wiring, genes placed by orthology)
  LCGT_0958 [dltD] binds LCGT_0956 [dltB].
  LCGT_0957 [dltC] binds D-Alanine.

## Genes
  LCGT_1837: protease [K04771; EC 3.4.21.107]
  LCGT_0243: peptidyl-prolyl cis-trans isomerase [K03767; EC 5.2.1.8]
  LCGT_0955: D-alanine activating enzyme [K03367; EC 6.1.1.13]
  LCGT_0956: conserved hypothetical protein [K03739]
  LCGT_0957: D-alanyl carrier protein [K14188; EC 6.1.1.13]
  LCGT_0958: D-alanine transfer protein [K03740]
  LCGT_1485: conserved hypothetical protein [K14205; EC 2.3.2.3]

Name of this pathway: Cationic antimicrobial peptide (CAMP) resistance - Lactococcus garvieae ATCC 49156
KEGG pathway lgr01503
Class: Human Diseases > Drug resistance: antimicrobial
